Primary bile acid biosynthesis in [Clostridium] sp. CAG:138 (metagenomic species pangenome msp_0144)
Subsystem of Gut microbiome atlas model msp_0144, a genome-scale metabolic model of [Clostridium] sp. CAG:138 (metagenomic species pangenome msp_0144). It holds 8 reactions.
The model file names no subsystems; reactions are grouped by the subsystem or pathway that their identifiers have in BiGG, VMH, KEGG or MetaCyc, so a group may be only a fragment of its pathway.

reaction | equation | compartment | EC | gene rule | PMID
Taurocholate amidohydrolase | H2O + Taurocholate <-> Taurine + Cholate | cytosol | 3.5.1.24 | - | -
chenodeoxycholoyltaurine amidohydrolase | H2O + Taurochenodeoxycholate <-> Taurine + Chenodiol | cytosol | 3.5.1.24, 3.5.1.74 | - | -
Glycochenodeoxycholate amidohydrolase | H2O + Glycochenodeoxycholate <-> Glycine + Chenodiol | cytosol | 3.5.1.24 | - | -
Glycocholate amidohydrolase | H2O + Glycocholate <-> Glycine + Cholate | cytosol | 3.5.1.24 | - | -
3alpha,7alpha-Dihydroxy-5beta-cholestane:NAD+ oxidoreductase | NADH + H+ + 7alpha-Hydroxy-5beta-cholestan-3-one -> NAD + 5beta-Cholestane-3alpha,7alpha-diol | cytosol | 1.1.1.50, 1.1.1.53 | - | -
3alpha,7alpha-Dihydroxy-5beta-cholestane:NADP+ oxidoreductase | NADPH + H+ + 7alpha-Hydroxy-5beta-cholestan-3-one -> NADP + 5beta-Cholestane-3alpha,7alpha-diol | cytosol | 1.1.1.50, 1.1.1.53 | - | -
3alpha,7alpha,12alpha-Trihydroxy-5beta-cholestane:NAD+ | NADH + H+ + 7alpha,12alpha-Dihydroxy-5beta-cholestan-3-one -> NAD + 3alpha,7alpha,12alpha-Trihydroxycoprostane | cytosol | 1.1.1.50, 1.1.1.53 | - | -
3alpha,7alpha,12alpha-Trihydroxy-5beta-cholestane:NADP+ | NADPH + H+ + 7alpha,12alpha-Dihydroxy-5beta-cholestan-3-one -> NADP + 3alpha,7alpha,12alpha-Trihydroxycoprostane | cytosol | 1.1.1.50, 1.1.1.53 | - | -